Pathway: Nucleotide metabolism - Streptococcus agalactiae CNCTC 10/84
KEGG pathway sagn01232
Organism: Streptococcus agalactiae CNCTC 10/84 (Prokaryotes > Bacteria > Bacilli > Streptococcus)
Derived from the reference map by orthology, which does not show that the pathway is active here.
Class: Pathway map

[Deoxyribonucleotide biosynthesis, ADP/GDP/CDP/UDP => dATP/dGTP/dCTP/dUTP (module M00053, complete in this genome)]
(1) ADP => dADP. dADP + Thioredoxin disulfide + H2O <=> Thioredoxin + ADP (R02017, EC 1.17.4.1). Catalysed by ribonucleoside-diphosphate reductase alpha chain: W903_0523, W903_0910; ribonucleoside-diphosphate reductase beta chain: nrdF (W903_0521), W903_0909.
(2) dADP <=> dATP. ATP + dADP <=> ADP + dATP (R01137, EC 2.7.4.6). Catalysed by nucleoside-diphosphate kinase: awd (W903_0993).
(3) New starting compound: GDP => dGDP. dGDP + Thioredoxin disulfide + H2O <=> GDP + Thioredoxin (R02019, EC 1.17.4.1). Catalysed by ribonucleoside-diphosphate reductase alpha chain: W903_0523, W903_0910; ribonucleoside-diphosphate reductase beta chain: nrdF, W903_0909.
(4) dGDP <=> dGTP. ATP + dGDP <=> ADP + dGTP (R01857, EC 2.7.4.6). Catalysed by nucleoside-diphosphate kinase: awd.
(5) New starting compound: CDP => dCDP. dCDP + Thioredoxin disulfide + H2O <=> Thioredoxin + CDP (R02024, EC 1.17.4.1). Catalysed by ribonucleoside-diphosphate reductase alpha chain: W903_0523, W903_0910; ribonucleoside-diphosphate reductase beta chain: nrdF, W903_0909.
(6) dCDP <=> dCTP. ATP + dCDP <=> ADP + dCTP (R02326, EC 2.7.4.6). Catalysed by nucleoside-diphosphate kinase: awd.
(7) New starting compound: UDP <=> dUDP. dUDP + Thioredoxin disulfide + H2O <=> Thioredoxin + UDP (R02018, EC 1.17.4.1). Catalysed by ribonucleoside-diphosphate reductase alpha chain: W903_0523, W903_0910; ribonucleoside-diphosphate reductase beta chain: nrdF, W903_0909.
(8) dUDP <=> dUTP. ATP + dUDP <=> ADP + dUTP (R02331, EC 2.7.4.6). Catalysed by nucleoside-diphosphate kinase: awd.

[Pyrimidine deoxyribonucleotide biosynthesis, UDP => dTTP (module M00938, complete in this genome)]
(1) UDP <=> dUDP. Reaction R02018 (W903_0523, W903_0910, nrdF, W903_0909), as in step 7 of module M00053.
(2) dUDP <=> dUTP. Reaction R02331 (awd), as in step 8 of module M00053.
(3) dUTP => dUMP. dUTP + H2O <=> dUMP + Diphosphate (R02100, EC 3.6.1.23). Catalysed by dUTP diphosphatase: dut (W903_0168).
(4) dUMP => dTMP. dUMP + 5,10-Methylenetetrahydrofolate <=> Dihydrofolate + dTMP (R02101, EC 2.1.1.45). Catalysed by thymidylate synthase: W903_1328.
(5) dTMP => dTDP. ATP + dTMP <=> ADP + dTDP (R02094, EC 2.7.4.9). Catalysed by dTMP kinase: tmk (W903_1573).
(6) dTDP <=> dTTP. ATP + dTDP <=> ADP + dTTP (R02093, EC 2.7.4.6). Catalysed by nucleoside-diphosphate kinase: awd.

[Guanine ribonucleotide biosynthesis, IMP => GDP,GTP (module M00050, complete in this genome)]
(1) IMP => Xanthosine 5'-phosphate. IMP + NAD+ + H2O <=> Xanthosine 5'-phosphate + NADH + H+ (R01130, EC 1.1.1.205). Catalysed by IMP dehydrogenase: guaB (W903_2062).
(2) Xanthosine 5'-phosphate => GMP. ATP + Xanthosine 5'-phosphate + Ammonia <=> AMP + Diphosphate + GMP (R01230, EC 6.3.5.2). Catalysed by GMP synthase (glutamine-hydrolysing): guaA (W903_1039). Alternatively: ATP + Xanthosine 5'-phosphate + L-Glutamine + H2O <=> AMP + Diphosphate + GMP + L-Glutamate (R01231, EC 6.3.5.2). Catalysed by GMP synthase (glutamine-hydrolysing): guaA.
(3) GMP <=> GDP. ATP + GMP <=> ADP + GDP (R00332, EC 2.7.4.8). Catalysed by guanylate kinase: gmk (W903_0367).
(4) GDP <=> GTP. ATP + GDP <=> ADP + GTP (R00330, EC 2.7.4.6). Catalysed by nucleoside-diphosphate kinase: awd.

[Pyrimidine ribonucleotide biosynthesis, UMP => UDP/UTP,CDP/CTP (module M00052, complete in this genome)]
(1) UMP <=> UDP. ATP + UMP <=> ADP + UDP (R00158, EC 2.7.4.22). Catalysed by uridylate kinase: pyrH (W903_1520).
(2) UDP <=> UTP. ATP + UDP <=> ADP + UTP (R00156, EC 2.7.4.6). Catalysed by nucleoside-diphosphate kinase: awd.
(3) UTP => CTP. ATP + UTP + Ammonia <=> ADP + Orthophosphate + CTP (R00571, EC 6.3.4.2). Catalysed by CTP synthase: pyrG (W903_0165). Alternatively: ATP + UTP + L-Glutamine + H2O <=> ADP + Orthophosphate + CTP + L-Glutamate (R00573, EC 6.3.4.2). Catalysed by CTP synthase: pyrG.
(4) CTP <=> CDP. ATP + CDP <=> ADP + CTP (R00570, EC 2.7.4.6). Catalysed by nucleoside-diphosphate kinase: awd.

[Adenine ribonucleotide biosynthesis, IMP => ADP,ATP (module M00049, complete in this genome)]
(1) IMP => N6-(1,2-Dicarboxyethyl)-AMP. GTP + IMP + L-Aspartate <=> GDP + Orthophosphate + N6-(1,2-Dicarboxyethyl)-AMP (R01135, EC 6.3.4.4). Catalysed by adenylosuccinate synthase: purA (W903_1808).
(2) N6-(1,2-Dicarboxyethyl)-AMP => AMP. N6-(1,2-Dicarboxyethyl)-AMP <=> Fumarate + AMP (R01083, EC 4.3.2.2). Catalysed by adenylosuccinate lyase: purB (W903_0083).
(3) AMP <=> ADP. ATP + AMP <=> 2 ADP (R00127, EC 2.7.4.3). Catalysed by adenylate kinase: adk (W903_0115).
(4) ADP <=> ATP. ATP + NDP <=> ADP + Nucleoside triphosphate (R00331, EC 2.7.4.6). Catalysed by nucleoside-diphosphate kinase: awd.

[Adenine ribonucleotide degradation, AMP => Urate (module M00958, partly present)]
(1) AMP => IMP. Reaction R00181. No gene is listed for this step.
(2) IMP => Inosine. IMP + H2O <=> Inosine + Orthophosphate (R01126, EC 3.1.3.5). Catalysed by 5'-nucleotidase: W903_1346.
(3) From the substrate of step 1: AMP => Adenosine. AMP + H2O <=> Adenosine + Orthophosphate (R00183, EC 3.1.3.5). Catalysed by 5'-nucleotidase: W903_1346.
(4) Adenosine => Inosine. Adenosine + H2O <=> Inosine + Ammonia (R01560, EC 3.5.4.4). Catalysed by adenosine deaminase: add (W903_0714).
(5) Inosine <=> Hypoxanthine. Inosine + Orthophosphate <=> Hypoxanthine + alpha-D-Ribose 1-phosphate (R01863, EC 2.4.2.1). Catalysed by purine-nucleoside phosphorylase: W903_1263; purine-nucleoside phosphorylase: deoD (W903_1261).
(6) Hypoxanthine => Xanthine. Reaction R01768 or R01769. No gene is listed for this step.
(7) Xanthine => Urate. Reaction R02103 or R02107. No gene is listed for this step.

[Guanine ribonucleotide degradation, GMP => Urate (module M00959, partly present)]
(1) GMP => Guanosine. GMP + H2O <=> Guanosine + Orthophosphate (R01227, EC 3.1.3.5). Catalysed by 5'-nucleotidase: W903_1346.
(2) Guanosine <=> Guanine. Guanosine + Orthophosphate <=> Guanine + alpha-D-Ribose 1-phosphate (R02147, EC 2.4.2.1). Catalysed by purine-nucleoside phosphorylase: W903_1263; purine-nucleoside phosphorylase: deoD.
(3) Guanine => Xanthine. Reaction R01676. No gene is listed for this step.
(4) Xanthine => Urate. Reaction R02103 or R02107. No gene is listed for this step.

[Further reactions]
Adenine <=> AMP. AMP + Diphosphate <=> Adenine + 5-Phospho-alpha-D-ribose 1-diphosphate (R00190, EC 2.4.2.7). Catalysed by adenine phosphoribosyltransferase: apt (W903_1289).
Hypoxanthine => IMP. IMP + Diphosphate <=> Hypoxanthine + 5-Phospho-alpha-D-ribose 1-diphosphate (R01132, EC 2.4.2.8). Catalysed by hypoxanthine phosphoribosyltransferase: hpt (W903_0014).
GMP => IMP. IMP + Ammonia + NADP+ <=> GMP + NADPH + H+ (R01134, EC 1.7.1.7). Catalysed by GMP reductase: guaC (W903_1171).
dGMP => Deoxyguanosine. dGMP + H2O <=> Deoxyguanosine + Orthophosphate (R01968, EC 3.1.3.5). Catalysed by 5'-nucleotidase: W903_1346.
Deoxyguanosine <=> Guanine. Deoxyguanosine + Orthophosphate <=> Guanine + 2-Deoxy-D-ribose 1-phosphate (R01969, EC 2.4.2.1). Catalysed by purine-nucleoside phosphorylase: W903_1263; purine-nucleoside phosphorylase: deoD.
Guanine => GMP. GMP + Diphosphate <=> Guanine + 5-Phospho-alpha-D-ribose 1-diphosphate (R01229, EC 2.4.2.22, 2.4.2.8). Catalysed by hypoxanthine phosphoribosyltransferase: hpt; xanthine phosphoribosyltransferase: xpt (W903_1170).
dGMP <=> dGDP. ATP + dGMP <=> ADP + dGDP (R02090, EC 2.7.4.8). Catalysed by guanylate kinase: gmk.
Uracil => UMP. UMP + Diphosphate <=> Uracil + 5-Phospho-alpha-D-ribose 1-diphosphate (R00966, EC 2.4.2.9). Catalysed by uracil phosphoribosyltransferase: upp (W903_1582); pyrimidine operon attenuation protein / uracil phosphoribosyltransferase: pyrR (W903_1380).
UMP => Uridine. UMP + H2O <=> Uridine + Orthophosphate (R00963, EC 3.1.3.5). Catalysed by 5'-nucleotidase: W903_1346.
Uridine => UMP. ATP + Uridine <=> ADP + UMP (R00964, EC 2.7.1.48). Catalysed by uridine kinase: udk (W903_0917), W903_1934.
Uridine => UMP. GTP + Uridine <=> GDP + UMP (R00968, EC 2.7.1.48). Catalysed by uridine kinase: udk, W903_1934.
Uridine <=> Uracil. Uridine + Orthophosphate <=> Uracil + alpha-D-Ribose 1-phosphate (R01876, EC 2.4.2.3). Catalysed by uridine phosphorylase: udp (W903_1976).
CMP => Cytidine. CMP + H2O <=> Cytidine + Orthophosphate (R00511, EC 3.1.3.5). Catalysed by 5'-nucleotidase: W903_1346.
Cytidine => CMP. ATP + Cytidine <=> ADP + CMP (R00513, EC 2.7.1.48). Catalysed by uridine kinase: udk, W903_1934.
CMP <=> CDP. ATP + CMP <=> ADP + CDP (R00512, EC 2.7.4.25). Catalysed by CMP/dCMP kinase: cmk (W903_1401).
Cytidine => CMP. GTP + Cytidine <=> GDP + CMP (R00517, EC 2.7.1.48). Catalysed by uridine kinase: udk, W903_1934.
Cytidine => Uridine. Cytidine + H2O <=> Uridine + Ammonia (R01878, EC 3.5.4.5). Catalysed by cytidine deaminase: cdd (W903_1020).
dCMP => dUMP. dCMP + H2O <=> dUMP + Ammonia (R01663, EC 3.5.4.12). Catalysed by dCMP deaminase: W903_1693.
dUMP => dUDP. ATP + dUMP <=> ADP + dUDP (R02098, EC 2.7.4.9). Catalysed by dTMP kinase: tmk.
dUMP => Deoxyuridine. dUMP + H2O <=> Deoxyuridine + Orthophosphate (R02102, EC 3.1.3.5). Catalysed by 5'-nucleotidase: W903_1346.
Deoxyuridine => dUMP. ATP + Deoxyuridine <=> ADP + dUMP (R02099, EC 2.7.1.21). Catalysed by thymidine kinase: W903_1163.
dCMP => Deoxycytidine. dCMP + H2O <=> Deoxycytidine + Orthophosphate (R01664, EC 3.1.3.5). Catalysed by 5'-nucleotidase: W903_1346.
dCMP <=> dCDP. ATP + dCMP <=> ADP + dCDP (R01665, EC 2.7.4.25). Catalysed by CMP/dCMP kinase: cmk.
Deoxycytidine => Deoxyuridine. Deoxycytidine + H2O <=> Deoxyuridine + Ammonia (R02485, EC 3.5.4.5). Catalysed by cytidine deaminase: cdd.
dTMP => Thymidine. dTMP + H2O <=> Thymidine + Orthophosphate (R01569, EC 3.1.3.5). Catalysed by 5'-nucleotidase: W903_1346.
Thymidine => dTMP. ATP + Thymidine <=> ADP + dTMP (R01567, EC 2.7.1.21). Catalysed by thymidine kinase: W903_1163.
Adenosine <=> Adenine. Adenosine + Orthophosphate <=> Adenine + alpha-D-Ribose 1-phosphate (R01561, EC 2.4.2.1). Catalysed by purine-nucleoside phosphorylase: W903_1263; purine-nucleoside phosphorylase: deoD.
Xanthine => Xanthosine 5'-phosphate. Xanthosine 5'-phosphate + Diphosphate <=> Xanthine + 5-Phospho-alpha-D-ribose 1-diphosphate (R02142, EC 2.4.2.22, 2.4.2.8). Catalysed by hypoxanthine phosphoribosyltransferase: hpt; xanthine phosphoribosyltransferase: xpt.
Xanthosine 5'-phosphate => Xanthosine. Xanthosine 5'-phosphate + H2O <=> Xanthosine + Orthophosphate (R02719, EC 3.1.3.5). Catalysed by 5'-nucleotidase: W903_1346.
Xanthosine <=> Xanthine. Xanthosine + Orthophosphate <=> Xanthine + alpha-D-Ribose 1-phosphate (R02297, EC 2.4.2.1). Catalysed by purine-nucleoside phosphorylase: W903_1263; purine-nucleoside phosphorylase: deoD.
ATP => dATP. ATP + Formate <=> dATP + CO2 + H2O (R11634, EC 1.1.98.6). Catalysed by ribonucleoside-triphosphate reductase (formate): nrdD (W903_1990).
GTP => dGTP. GTP + Formate <=> dGTP + CO2 + H2O (R11633, EC 1.1.98.6). Catalysed by ribonucleoside-triphosphate reductase (formate): nrdD.
UTP => dUTP. UTP + Formate <=> dUTP + CO2 + H2O (R11635, EC 1.1.98.6). Catalysed by ribonucleoside-triphosphate reductase (formate): nrdD.
CTP => dCTP. CTP + Formate <=> dCTP + CO2 + H2O (R11636, EC 1.1.98.6). Catalysed by ribonucleoside-triphosphate reductase (formate): nrdD.
XTP => Xanthosine 5'-phosphate. XTP + H2O <=> Xanthosine 5'-phosphate + Diphosphate (R02720, EC 3.6.1.66). Catalysed by XTP/dITP diphosphohydrolase: rdgB (W903_1595).
dIDP <=> dITP. ATP + dIDP <=> ADP + dITP (R03530, EC 2.7.4.6). Catalysed by nucleoside-diphosphate kinase: awd.
dITP => 2'-Deoxyinosine 5'-phosphate. dITP + H2O <=> 2'-Deoxyinosine 5'-phosphate + Diphosphate (R03531, EC 3.6.1.66). Catalysed by XTP/dITP diphosphohydrolase: rdgB.
2'-Deoxyinosine 5'-phosphate => Deoxyinosine. 2'-Deoxyinosine 5'-phosphate + H2O <=> Deoxyinosine + Orthophosphate (R12958, EC 3.1.3.5). Catalysed by 5'-nucleotidase: W903_1346.
Deoxyinosine <=> Hypoxanthine. Deoxyinosine + Orthophosphate <=> Hypoxanthine + 2-Deoxy-D-ribose 1-phosphate (R02748, EC 2.4.2.1). Catalysed by purine-nucleoside phosphorylase: W903_1263; purine-nucleoside phosphorylase: deoD.
IDP <=> ITP. ATP + IDP <=> ADP + ITP (R00722, EC 2.7.4.6). Catalysed by nucleoside-diphosphate kinase: awd.
dAMP <=> dADP. ATP + dAMP <=> ADP + dADP (R01547, EC 2.7.4.3). Catalysed by adenylate kinase: adk.
dAMP => Deoxyadenosine. dAMP + H2O <=> Deoxyadenosine + Orthophosphate (R02088, EC 3.1.3.5). Catalysed by 5'-nucleotidase: W903_1346.
Deoxyadenosine => Deoxyinosine. Deoxyadenosine + H2O <=> Deoxyinosine + Ammonia (R02556, EC 3.5.4.4). Catalysed by adenosine deaminase: add.
Deoxyadenosine <=> Adenine. Deoxyadenosine + Orthophosphate <=> Adenine + 2-Deoxy-D-ribose 1-phosphate (R02557, EC 2.4.2.1). Catalysed by purine-nucleoside phosphorylase: W903_1263; purine-nucleoside phosphorylase: deoD.

[Modules complete in this genome]
Adenine ribonucleotide biosynthesis, IMP => ADP,ATP (M00049)
Guanine ribonucleotide biosynthesis, IMP => GDP,GTP (M00050)
Pyrimidine ribonucleotide biosynthesis, UMP => UDP/UTP,CDP/CTP (M00052)
Deoxyribonucleotide biosynthesis, ADP/GDP/CDP/UDP => dATP/dGTP/dCTP/dUTP (M00053)
Pyrimidine deoxyribonucleotide biosynthesis, UDP => dTTP (M00938)
